# Methane metabolism - Aminobacter sp. MDW-2
KEGG pathway amiw00680
Organism: Aminobacter sp. MDW-2 (Prokaryotes > Bacteria > Alphaproteobacteria > Aminobacter)
Derived from the reference map by orthology, which does not show that the pathway is active here.
Only part of this genome's gene assignments is listed here.
Class: Metabolism > Energy metabolism

Reactions
  3-Phospho-D-glycerate => 3-Phosphonooxypyruvate. 3-Phospho-D-glycerate + NAD+ <=> 3-Phosphonooxypyruvate + NADH + H+ (R01513, EC 1.1.1.95). Catalysed by D-3-phosphoglycerate dehydrogenase / 2-oxoglutarate reductase: H5P29_07785.
